m9-EX_glc_e7.44-controlContext_Model (extrevaro/e-merlin): Membrane Lipid Metabolism
Organism: Pseudomonas putida KT2440
44 reactions and 25 genes.
The model file names no subsystems; reactions are grouped by the subsystem or pathway that their identifiers have in BiGG, VMH, KEGG or MetaCyc, so a group may be only a fragment of its pathway.

reaction | equation | compartment | EC | gene rule | PMID
ACOAD8f: Acyl-CoA dehydrogenase (octadecanoyl-CoA) | Flavin adenine dinucleotide oxidized + Stearoyl-CoA (n-C18:0CoA) <=> Flavin adenine dinucleotide reduced + Trans-Octadec-2-enoyl-CoA | cytosol | - | PP_0368 or PP_1893 | -
ECOAH8: 3-hydroxyacyl-CoA dehydratase (3-hydroxyoctadecanoyl-CoA) | (S)-3-Hydroxyoctadecanoyl-CoA <=> H2O + Trans-Octadec-2-enoyl-CoA | cytosol | 4.2.1.134, 4.2.1.17 | PP_2136 or PP_2217 | -
ECOAH3: 3-hydroxyacyl-CoA dehydratase (3-hydroxyoctanoyl-CoA) | (S)-3-Hydroxyoctanoyl-CoA <=> H2O + Trans-Oct-2-enoyl-CoA | cytosol | 4.2.1.17, 4.2.1.74 | PP_2047 or PP_2136 or PP_2217 | -
ACOAD3f: Acyl-CoA dehydrogenase (octanoyl-CoA) | Flavin adenine dinucleotide oxidized + Octanoyl-CoA (n-C8:0CoA) <=> Flavin adenine dinucleotide reduced + Trans-Oct-2-enoyl-CoA | cytosol | 1.3.3.6, 1.3.8.7, 1.3.8.8 | PP_1893 or PP_2039 or PP_2048 | -
ECOAH4: 3-hydroxyacyl-CoA dehydratase (3-hydroxydecanoyl-CoA) | (S)-3-Hydroxydecanoyl-CoA <=> Trans-Dec-2-enoyl-CoA + H2O | cytosol | 4.2.1.17, 4.2.1.74 | PP_2047 or PP_2136 or PP_2217 | -
ACOAD4f: Acyl-CoA dehydrogenase (decanoyl-CoA) | Decanoyl-CoA (n-C10:0CoA) + Flavin adenine dinucleotide oxidized <=> Trans-Dec-2-enoyl-CoA + Flavin adenine dinucleotide reduced | cytosol | 1.3.99.3 | PP_1893 or PP_2039 or PP_2048 or PP_2437 | -
ECOAH5: 3-hydroxyacyl-CoA dehydratase (3-hydroxydodecanoyl-CoA) | (S)-3-Hydroxydodecanoyl-CoA <=> Trans-Dodec-2-enoyl-CoA + H2O | cytosol | 4.2.1.17, 4.2.1.74 | PP_2047 or PP_2136 or PP_2217 | -
ACOAD5f: Acyl-CoA dehydrogenase (dodecanoyl-CoA) | Dodecanoyl-CoA (n-C12:0CoA) + Flavin adenine dinucleotide oxidized <=> Trans-Dodec-2-enoyl-CoA + Flavin adenine dinucleotide reduced | cytosol | 1.3.3.6, 1.3.8.7, 1.3.8.8 | PP_1893 or PP_2039 or PP_2048 or PP_2437 | -
ECOAH6: 3-hydroxyacyl-CoA dehydratase (3-hydroxytetradecanoyl-CoA) | (S)-3-Hydroxytetradecanoyl-CoA <=> H2O + Trans-Tetradec-2-enoyl-CoA | cytosol | 4.2.1.17, 4.2.1.74 | PP_2047 or PP_2136 or PP_2217 | -
ACOAD6f: Acyl-CoA dehydrogenase (tetradecanoyl-CoA) | Flavin adenine dinucleotide oxidized + Tetradecanoyl-CoA (n-C14:0CoA) <=> Flavin adenine dinucleotide reduced + Trans-Tetradec-2-enoyl-CoA | cytosol | 1.3.3.6, 1.3.8.7, 1.3.8.8 | PP_1893 or PP_2039 or PP_2048 or PP_2437 | -
ECOAH7: 3-hydroxyacyl-CoA dehydratase (3-hydroxyhexadecanoyl-CoA) | (S)-3-Hydroxyhexadecanoyl-CoA <=> H2O + Trans-Hexadec-2-enoyl-CoA | cytosol | 4.2.1.17, 4.2.1.74 | PP_2136 or PP_2217 | -
ACOAD7f: Acyl-CoA dehydrogenase (hexadecanoyl-CoA) | Flavin adenine dinucleotide oxidized + Palmitoyl-CoA (n-C16:0CoA) <=> Flavin adenine dinucleotide reduced + Trans-Hexadec-2-enoyl-CoA | cytosol | 1.3.3.6, 1.3.8.7, 1.3.8.8 | PP_0368 or PP_1893 | -
HACD1i: 3-hydroxyacyl-CoA dehydrogenase (acetoacetyl-CoA) | (S)-3-Hydroxybutanoyl-CoA + Nicotinamide adenine dinucleotide => Acetoacetyl-CoA + H+ + Nicotinamide adenine dinucleotide - reduced | cytosol | 1.1.1.35 | PP_2136 or PP_2214 or PP_3755 | -
KAT1: 3-ketoacyl-CoA thiolase | Acetoacetyl-CoA + Coenzyme A => 2 Acetyl-CoA | cytosol | 2.3.1.9 | PP_2137 or PP_2215 | -
KAS15: Beta-ketoacyl-ACP synthase (2) | Acetyl-CoA + H+ + Malonyl-[acyl-carrier protein] => Acetoacetyl-ACP + CO2 + Coenzyme A | cytosol | 2.3.1.180 | PP_4379 or PP_4545 | -
ACACT1r: Acetyl-CoA C-acetyltransferase | 2 Acetyl-CoA <=> Acetoacetyl-CoA + Coenzyme A | cytosol | 2.3.1.9 | PP_2051 or PP_3754 or PP_4636 | -
ACCOAC: Acetyl-CoA carboxylase | Acetyl-CoA + ATP C10H12N5O13P3 + Bicarbonate => ADP C10H12N5O10P2 + H+ + Malonyl CoA C24H33N7O19P3S + Phosphate | cytosol | 6.4.1.2 | PP_0558 and PP_0559 and PP_1607 and PP_1996 | -
MCOATA: Malonyl-CoA-ACP transacylase | Acyl carrier protein + Malonyl CoA C24H33N7O19P3S <=> Coenzyme A + Malonyl-[acyl-carrier protein] | cytosol | 2.3.1.-, 2.3.1.0, 2.3.1.39 | PP_1913 and PP_1915 | -
KAS14: Beta-ketoacyl-ACP synthase | Acetyl-ACP + H+ + Malonyl-[acyl-carrier protein] => Acyl carrier protein + Acetoacetyl-ACP + CO2 | cytosol | 2.3.1.-, 2.3.1.179, 2.3.1.180 | PP_4175 | -
MACPD: Malonyl-ACP decarboxylase | H+ + Malonyl-[acyl-carrier protein] => Acetyl-ACP + CO2 | cytosol | 2.3.1, 4.1.1.87 | PP_4175 | -
HACD2i: 3-hydroxyacyl-CoA dehydrogenase (3-oxohexanoyl-CoA) | (S)-3-Hydroxyhexanoyl-CoA + Nicotinamide adenine dinucleotide => 3-Oxohexanoyl-CoA + H+ + Nicotinamide adenine dinucleotide - reduced | cytosol | 1.1.1.211, 1.1.1.35 | PP_2136 or PP_2214 | -
ACACT11: 3-ketoacyl-CoA thiolase | 3-Oxohexanoyl-CoA + Coenzyme A => Acetyl-CoA + Butanoyl-CoA | cytosol | - | PP_2137 or PP_2215 | -
ACOAD1f: Acyl-CoA dehydrogenase (butanoyl-CoA) | Butanoyl-CoA + Flavin adenine dinucleotide oxidized <=> Crotonoyl-CoA + Flavin adenine dinucleotide reduced | cytosol | 1.3.3.6, 1.3.8.1, 1.3.8.7 | PP_1893 or PP_2216 | -
ECOAH1: 3-hydroxyacyl-CoA dehydratase (3-hydroxybutanoyl-CoA) | (S)-3-Hydroxybutanoyl-CoA <=> Crotonoyl-CoA + H2O | cytosol | 4.2.1.150, 4.2.1.17, 4.2.1.55 | PP_2136 or PP_2217 | -
HACD3i: 3-hydroxyacyl-CoA dehydrogenase (3-oxooctanoyl-CoA) | (S)-3-Hydroxyoctanoyl-CoA + Nicotinamide adenine dinucleotide => 3-Oxooctanoyl-CoA + H+ + Nicotinamide adenine dinucleotide - reduced | cytosol | 1.1.1.211, 1.1.1.35 | PP_2136 or PP_2214 | -
ACACT8: 3-ketoacyl-CoA thiolase | 3-Oxooctanoyl-CoA + Coenzyme A => Acetyl-CoA + Hexanoyl-CoA (n-C6:0CoA) | cytosol | - | PP_2137 or PP_2215 | -
ACOAD2f: Acyl-CoA dehydrogenase (hexanoyl-CoA) | Flavin adenine dinucleotide oxidized + Hexanoyl-CoA (n-C6:0CoA) <=> Flavin adenine dinucleotide reduced + Trans-Hex-2-enoyl-CoA | cytosol | 1.3.99.3 | PP_1893 or PP_2039 or PP_2048 or PP_2216 | -
ECOAH2: 3-hydroxyacyl-CoA dehydratase (3-hydroxyhexanoyl-CoA) | (S)-3-Hydroxyhexanoyl-CoA <=> H2O + Trans-Hex-2-enoyl-CoA | cytosol | 4.2.1.17, 4.2.1.74 | PP_2047 or PP_2136 or PP_2217 | -
HACD4i: 3-hydroxyacyl-CoA dehydrogenase (3-oxodecanoyl-CoA) | (S)-3-Hydroxydecanoyl-CoA + Nicotinamide adenine dinucleotide => 3-Oxodecanoyl-CoA + H+ + Nicotinamide adenine dinucleotide - reduced | cytosol | 1.1.1.211, 1.1.1.35 | PP_2136 or PP_2214 | -
ACACT13: 3-ketoacyl-CoA thiolase | 3-Oxodecanoyl-CoA + Coenzyme A => Acetyl-CoA + Octanoyl-CoA (n-C8:0CoA) | cytosol | - | PP_2137 or PP_2215 | -
HACD5i: 3-hydroxyacyl-CoA dehydrogenase (3-oxododecanoyl-CoA) | (S)-3-Hydroxydodecanoyl-CoA + Nicotinamide adenine dinucleotide => 3-Oxododecanoyl-CoA + H+ + Nicotinamide adenine dinucleotide - reduced | cytosol | 1.1.1.211, 1.1.1.35 | PP_2136 or PP_2214 | -
ACACT10: 3-ketoacyl-CoA thiolase | 3-Oxododecanoyl-CoA + Coenzyme A => Acetyl-CoA + Decanoyl-CoA (n-C10:0CoA) | cytosol | - | PP_2137 or PP_2215 | -
HACD6i: 3-hydroxyacyl-CoA dehydrogenase (3-oxotetradecanoyl-CoA) | (S)-3-Hydroxytetradecanoyl-CoA + Nicotinamide adenine dinucleotide => 3-Oxotetradecanoyl-CoA + H+ + Nicotinamide adenine dinucleotide - reduced | cytosol | 1.1.1.211, 1.1.1.35 | PP_2136 or PP_2214 | -
ACACT9: 3-ketoacyl-CoA thiolase | 3-Oxotetradecanoyl-CoA + Coenzyme A => Acetyl-CoA + Dodecanoyl-CoA (n-C12:0CoA) | cytosol | - | PP_2137 or PP_2215 | -
HACD7i: 3-hydroxyacyl-CoA dehydrogenase (3-oxohexadecanoyl-CoA) | (S)-3-Hydroxyhexadecanoyl-CoA + Nicotinamide adenine dinucleotide => 3-Oxohexadecanoyl-CoA + H+ + Nicotinamide adenine dinucleotide - reduced | cytosol | 1.1.1.211, 1.1.1.35 | PP_2136 or PP_2214 | -
ACACT12: 3-ketoacyl-CoA thiolase | 3-Oxohexadecanoyl-CoA + Coenzyme A => Acetyl-CoA + Tetradecanoyl-CoA (n-C14:0CoA) | cytosol | - | PP_2137 or PP_2215 | -
HACD8i: 3-hydroxyacyl-CoA dehydrogenase (3-oxooctadecanoyl-CoA) | (S)-3-Hydroxyoctadecanoyl-CoA + Nicotinamide adenine dinucleotide => 3-Oxooctadecanoyl-CoA + H+ + Nicotinamide adenine dinucleotide - reduced | cytosol | 1.1.1.35 | PP_2136 or PP_2217 | -
ACACT8r: Acetyl-CoA acyltransferase (hexadecanoyl-CoA), (r) | 3-Oxooctadecanoyl-CoA + Coenzyme A => Acetyl-CoA + Palmitoyl-CoA (n-C16:0CoA) | cytosol | - | PP_2137 or PP_2215 | -
HVCD: 3-hydroxyacyl-CoA dehydrogenase (3-hydroxyacyl-CoA dehydrogenase (3-oxovaleryl-CoA)) | 3-Hydroxypentoyl-CoA + Nicotinamide adenine dinucleotide => 3-Ocopentanoyl-CoA + H+ + Nicotinamide adenine dinucleotide - reduced | cytosol | - | PP_2136 or PP_2214 | -
VCACT: Acetyl-CoA C-acyltransferase (3-oxovaleryl-CoA) | 3-Ocopentanoyl-CoA + Coenzyme A => Acetyl-CoA + Propanoyl-CoA | cytosol | - | PP_2137 or PP_2215 | -
CTECOAI7: 3-cis-2-trans-enoyl-CoA isomerase | Hexadecenoyl-CoA (n-C16:1CoA) => Trans-Hexadec-2-enoyl-CoA | cytosol | 5.3.3.8 | PP_2136 | -
CTECOAI8: 3-cis-2-trans-enoyl-CoA isomerase | Octadecenoyl-CoA (n-C18:1CoA) => Trans-Octadec-2-enoyl-CoA | cytosol | 5.3.3.8 | PP_2136 | -
CTECOAI6: 3-cis-2-trans-enoyl-CoA isomerase | Tetradecenoyl-CoA (n-C14:1CoA) => Trans-Tetradec-2-enoyl-CoA | cytosol | 5.3.3.8 | PP_2136 | -
VECOAH: 3-hydroxyacyl-CoA dehydratase (3-hydroxypentanoyl-CoA) | 3-Hydroxypentoyl-CoA <=> H2O + Pent-2-enoyl-CoA | cytosol | - | PP_2136 or PP_2217 | -